tarmodooiiiuuu (hongzhonglu/AlphaGEM): Transport [c, n]
Organism: Saccharomyces cerevisiae S288C
48 reactions.

1. 1D-myo-inositol 1,3,4,5,6-pentakisphosphate diffusion
   myo-inositol 1,3,4,5,6-pentakisphosphate [cytosol] <=> myo-inositol 1,3,4,5,6-pentakisphosphate [nucleus]
   MetaNetX MNXR125284

2. 2-oxoglutarate transport
   2-oxoglutarate [cytosol] <=> 2-oxoglutarate [nucleus]
   MetaNetX MNXR95663

3. acetate transport
   acetate [cytosol] <=> acetate [nucleus]
   MetaNetX MNXR95431

4. acetyl-CoA transport
   acetyl-CoA [cytosol] <=> acetyl-CoA [nucleus]
   MetaNetX MNXR95223

5. ADP transport
   ADP [cytosol] <=> ADP [nucleus]
   MetaNetX MNXR95484

6. AMP transport
   AMP [nucleus] <=> AMP [cytosol]
   MetaNetX MNXR95830

7. ATP diffusion
   ATP [cytosol] <=> ATP [nucleus]
   MetaNetX MNXR96140

8. bicarbonate transport
   bicarbonate [cytosol] <=> bicarbonate [nucleus]
   MetaNetX MNXR100484

9. CDP transport
   CDP [cytosol] <=> CDP [nucleus]
   MetaNetX MNXR96562

10. CO2 transport
   carbon dioxide [nucleus] <=> carbon dioxide [cytosol]
   MetaNetX MNXR96810

11. coenzyme A transport
   coenzyme A [cytosol] <=> coenzyme A [nucleus]
   MetaNetX MNXR96815

12. dADP transport
   dADP [cytosol] <=> dADP [nucleus]
   MetaNetX MNXR97082

13. dCDP transport
   dCDP [cytosol] <=> dCDP [nucleus]
   MetaNetX MNXR97182

14. deamino-NAD+ diffusion
   deamido-NAD(+) [cytosol] <=> deamido-NAD(+) [nucleus]
   MetaNetX MNXR97625

15. dGDP transport
   dGDP [cytosol] <=> dGDP [nucleus]
   MetaNetX MNXR97314

16. dUDP diffusion
   dUDP [cytosol] <=> dUDP [nucleus]
   MetaNetX MNXR97812

17. dUMP transport
   dUMP [cytosol] <=> dUMP [nucleus]
   MetaNetX MNXR97813

18. GDP transport
   GDP [cytosol] <=> GDP [nucleus]
   MetaNetX MNXR100096

19. H+ diffusion
   H+ [cytosol] <=> H+ [nucleus]
   MetaNetX MNXR100765

20. hydrogen peroxide transport
   hydrogen peroxide [cytosol] <=> hydrogen peroxide [nucleus]
   MetaNetX MNXR98640

21. inositol hexakisphosphate transport
   myo-inositol hexakisphosphate [cytosol] <=> myo-inositol hexakisphosphate [nucleus]
   MetaNetX MNXR101585

22. L-glutamate transport
   L-glutamate [cytosol] <=> L-glutamate [nucleus]
   MetaNetX MNXR100301

23. L-glutamine transport
   L-glutamine [cytosol] <=> L-glutamine [nucleus]
   MetaNetX MNXR100259

24. nicotinamide diffusion
   nicotinamide [cytosol] <=> nicotinamide [nucleus]
   MetaNetX MNXR101918

25. NMN transport
   NMN [cytosol] <=> NMN [nucleus]
   MetaNetX MNXR101972

26. UMP transport
   UMP [cytosol] <=> UMP [nucleus]
   MetaNetX MNXR105127

27. water diffusion
   H2O [cytosol] <=> H2O [nucleus]
   MetaNetX MNXR98641

28. 1-phosphatidyl-1D-myo-inositol 4,5-bisphosphate (1-16:0, 2-16:1) transport, nucleus-cytoplasm
   1-phosphatidyl-1D-myo-inositol 4,5-bisphosphate (1-16:0, 2-16:1) [nucleus] <=> 1-phosphatidyl-1D-myo-inositol 4,5-bisphosphate (1-16:0, 2-16:1) [cytosol]

29. 1-phosphatidyl-1D-myo-inositol 4,5-bisphosphate (1-16:1, 2-16:1) transport, nucleus-cytoplasm
   1-phosphatidyl-1D-myo-inositol 4,5-bisphosphate (1-16:1, 2-16:1) [nucleus] <=> 1-phosphatidyl-1D-myo-inositol 4,5-bisphosphate (1-16:1, 2-16:1) [cytosol]

30. 1-phosphatidyl-1D-myo-inositol 4,5-bisphosphate (1-18:0, 2-16:1) transport, nucleus-cytoplasm
   1-phosphatidyl-1D-myo-inositol 4,5-bisphosphate (1-18:0, 2-16:1) [nucleus] <=> 1-phosphatidyl-1D-myo-inositol 4,5-bisphosphate (1-18:0, 2-16:1) [cytosol]

31. 1-phosphatidyl-1D-myo-inositol 4,5-bisphosphate (1-18:1, 2-16:1) transport, nucleus-cytoplasm
   1-phosphatidyl-1D-myo-inositol 4,5-bisphosphate (1-18:1, 2-16:1) [nucleus] <=> 1-phosphatidyl-1D-myo-inositol 4,5-bisphosphate (1-18:1, 2-16:1) [cytosol]

32. 1-phosphatidyl-1D-myo-inositol 4,5-bisphosphate (1-16:0, 2-18:1) transport, nucleus-cytoplasm
   1-phosphatidyl-1D-myo-inositol 4,5-bisphosphate (1-16:0, 2-18:1) [nucleus] <=> 1-phosphatidyl-1D-myo-inositol 4,5-bisphosphate (1-16:0, 2-18:1) [cytosol]

33. 1-phosphatidyl-1D-myo-inositol 4,5-bisphosphate (1-16:1, 2-18:1) transport, nucleus-cytoplasm
   1-phosphatidyl-1D-myo-inositol 4,5-bisphosphate (1-16:1, 2-18:1) [nucleus] <=> 1-phosphatidyl-1D-myo-inositol 4,5-bisphosphate (1-16:1, 2-18:1) [cytosol]

34. 1-phosphatidyl-1D-myo-inositol 4,5-bisphosphate (1-18:0, 2-18:1) transport, nucleus-cytoplasm
   1-phosphatidyl-1D-myo-inositol 4,5-bisphosphate (1-18:0, 2-18:1) [nucleus] <=> 1-phosphatidyl-1D-myo-inositol 4,5-bisphosphate (1-18:0, 2-18:1) [cytosol]

35. 1-phosphatidyl-1D-myo-inositol 4,5-bisphosphate (1-18:1, 2-18:1) transport, nucleus-cytoplasm
   1-phosphatidyl-1D-myo-inositol 4,5-bisphosphate (1-18:1, 2-18:1) [nucleus] <=> 1-phosphatidyl-1D-myo-inositol 4,5-bisphosphate (1-18:1, 2-18:1) [cytosol]

36. diglyceride (1-16:0, 2-16:1) transport, nucleus-cytoplasm
   diglyceride (1-16:0, 2-16:1) [nucleus] <=> diglyceride (1-16:0, 2-16:1) [cytosol]

37. diglyceride (1-16:1, 2-16:1) transport, nucleus-cytoplasm
   diglyceride (1-16:1, 2-16:1) [nucleus] <=> diglyceride (1-16:1, 2-16:1) [cytosol]

38. diglyceride (1-18:0, 2-16:1) transport, nucleus-cytoplasm
   diglyceride (1-18:0, 2-16:1) [nucleus] <=> diglyceride (1-18:0, 2-16:1) [cytosol]

39. diglyceride (1-18:1, 2-16:1) transport, nucleus-cytoplasm
   diglyceride (1-18:1, 2-16:1) [nucleus] <=> diglyceride (1-18:1, 2-16:1) [cytosol]

40. diglyceride (1-16:0, 2-18:1) transport, nucleus-cytoplasm
   diglyceride (1-16:0, 2-18:1) [nucleus] <=> diglyceride (1-16:0, 2-18:1) [cytosol]

41. diglyceride (1-16:1, 2-18:1) transport, nucleus-cytoplasm
   diglyceride (1-16:1, 2-18:1) [nucleus] <=> diglyceride (1-16:1, 2-18:1) [cytosol]

42. diglyceride (1-18:0, 2-18:1) transport, nucleus-cytoplasm
   diglyceride (1-18:0, 2-18:1) [nucleus] <=> diglyceride (1-18:0, 2-18:1) [cytosol]

43. diglyceride (1-18:1, 2-18:1) transport, nucleus-cytoplasm
   diglyceride (1-18:1, 2-18:1) [nucleus] <=> diglyceride (1-18:1, 2-18:1) [cytosol]

44. ADP-ribose transport
   ADP-ribose [cytosol] <=> ADP-ribose [nucleus]
   MetaNetX MNXR95481
   Note: added after Gapfilling (PR #185); unknown transporter

45. UDP transport
   UDP [cytosol] <=> UDP [nucleus]
   MetaNetX MNXR105076
   Note: added after Gapfilling (PR #185); unknown transporter

46. TRX1 disulphide transport
   TRX1 disulphide [cytosol] <=> TRX1 disulphide [nucleus]
   MetaNetX MNXR104921
   Note: added after Gapfilling (PR #185); seed:rxn13406; unknown transporter

47. (R)-acetoin transport
   (R)-acetoin [cytosol] + H+ [cytosol] <=> H+ [nucleus] + (R)-acetoin [nucleus]
   MetaNetX MNXR95426
   Note: added after Gapfilling (PR #185); unknown transporter

48. S-adenosyl-L-methionine transport
   S-adenosyl-L-methionine [cytosol] <=> S-adenosyl-L-methionine [nucleus]
   MetaNetX MNXR95809
   Note: added after Gapfilling (PR #185); seed:rxn09784;unknown transporter